De Novo Triacylglycerol Biosynthesis TG(20:1(11Z)/22:1(13Z)/18:3(9Z,12Z,15Z)) (PW137935)

Organism: Mus musculus
Category: Metabolic
Propagated by homology from PW023656

Description:
A triglyceride (TG, triacylglycerol, TAG, or triacylglyceride) is an ester derived from glycerol and three fatty acids. Triglycerides are the main constituents of body fat in humans and other animals, as well as vegetable fat. They are also present in the blood to enable the bidirectional transference of adipose fat and blood glucose from the liver, and are a major component of human skin oils. (Wikipedia) De novo biosynthesis of triglycerides is also known as the phosphatidic acid pathway, and it is mainly associated with the liver and adipose tissue. All membrane-localized enzymes are coloured dark green in the image. First, dihydroxyacetone phosphate (or glycerone phosphate) from glycolysis is used by the cytosolic enzyme glycerol-3-phosphate dehydrogenase [NAD(+)] to synthesize sn-glycerol 3-phosphate. Second, the mitochondrial outer membrane enzyme glycerol-3-phosphate acyltransferase esterifies an acyl-group to the sn-1 position of sn-glycerol 3-phosphate to form 1-acyl-sn-glycerol 3-phosphate (lysophosphatidic acid or LPA). The next three steps are localized to the endoplasmic reticulum membrane. The enzyme 1-acyl-sn-glycerol-3-phosphate acyltransferase converts LPA into phosphatidic acid (1,2-diacyl-sn-glycerol 3-phosphate) by esterifying an acyl-group to the sn-2 position of the glycerol backbone. Next, magnesium-dependent phosphatidate phosphatase catalyzes the conversion of phosphatidic acid into diacylglycerol. Last, the enzyme diacylglycerol O-acyltransferase synthesizes triacylglycerol from diacylglycerol and a fatty acyl-CoA.

Proteins:
Glycerol-3-phosphate dehydrogenase [NAD(+)], cytoplasmic (Gpd1, P13707); Glycerol-3-phosphate dehydrogenase [NAD(+)], cytoplasmic (Gpd1, Q5DTS5); Glycerol-3-phosphate acyltransferase; 1-acyl-sn-glycerol-3-phosphate acyltransferase

Genes in the diagram:
Gpam, Agpat1, Lpin1, Dgat1

Metabolites:
Coenzyme A; DG(20:1(11Z)/22:1(13Z)/0:0); Dihydroxyacetone phosphate; Erucoyl-CoA; Glycerol 3-phosphate; Gondoyl-CoA; Hydrogen Ion; LysoPA(20:1(11Z)/0:0); NAD; NADH; PA(20:1(11Z)/22:1(13Z)); Phosphate; TG(20:1(11Z)/22:1(13Z)/18:3(9Z,12Z,15Z)); Water; α-Linolenoyl-CoA

Reactions among these elements:
1. Dihydroxyacetone phosphate + NADH => Glycerol 3-phosphate + NAD; catalyst: Glycerol-3-phosphate dehydrogenase [NAD(+)], cytoplasmic (Gpd1)
2. Gondoyl-CoA + Glycerol 3-phosphate => Coenzyme A + LysoPA(20:1(11Z)/0:0); catalyst: Glycerol-3-phosphate acyltransferase (Gpam)
3. LysoPA(20:1(11Z)/0:0) + Erucoyl-CoA => Coenzyme A + PA(20:1(11Z)/22:1(13Z)); catalyst: 1-Acyl-sn-glycerol-3-phosphate acyltransferase (Agpat2)
4. PA(20:1(11Z)/22:1(13Z)) + Water => DG(20:1(11Z)/22:1(13Z)/0:0) + Phosphate; catalyst: Phosphatidate phosphatase (Lpin1)
5. DG(20:1(11Z)/22:1(13Z)/0:0) + α-Linolenoyl-CoA => TG(20:1(11Z)/22:1(13Z)/18:3(9Z,12Z,15Z)) + Coenzyme A; catalyst: Diacylglycerol O-acyltransferase